Selenoamino acid metabolism in Serratia liquefaciens ATCC 27592
Subsystem of AGORA 1.03 Serratia liquefaciens ATCC 27592, a genome-scale metabolic model of Serratia liquefaciens ATCC 27592. It holds 3 reactions and 4 genes.

1. Se-Adenosylselenohomocysteine Hydrolase, EC 3.3.1.1
   H2O + Se-Adenosylselenohomocysteine -> Adenosine + Selenohomocysteine  (cytosol)
   Genes: g.210587.CDS.3352 or g.210587.CDS.1275

2. Selanocystathionine Beta-Synthase, EC 4.2.1.22
   Selenohomocysteine + L-serine -> H2O + Selenocystathionine  (cytosol)
   Genes: g.210587.CDS.1210

3. Selenophosphate Synthase, EC 2.7.9.3
   ATP + H2O + Selenide -> AMP + phosphate + Selenophosphate  (cytosol)
   Genes: g.210587.CDS.2881

Genes: g.210587.CDS.3352, g.210587.CDS.1275, g.210587.CDS.1210, g.210587.CDS.2881